chitin derivatives degradation in an organism or community that the file does not name
Subsystem of output_pathwaytools_ec042 (PaulineGHG/aucomana), a genome-scale metabolic model of an organism or community that the file does not name. It holds 3 reactions and 4 genes.

reaction | equation | compartment | EC | gene rule | PMID
GLUCOSAMINE-6-P-DEAMIN-RXN: glucosamine-6-phosphate isomerase | α-D-glucosamine 6-phosphate + H2O <-> β-D-fructofuranose 6-phosphate + ammonium | cytosol | - | EC042_0706 | -
N-ACETYLGLUCOSAMINE-KINASE-RXN: N-acetyl-D-glucosamine kinase | N-Acetyl-D-glucosamine + ATP -> N-acetyl-D-glucosamine 6-phosphate + H+ + ADP | cytosol | - | EC042_1189 | -
NAG6PDEACET-RXN: N-acetylglucosamine-6-phosphate deacetylase | N-acetyl-D-glucosamine 6-phosphate + H2O -> D-glucosamine 6-phosphate + acetate | cytosol | - | (EC042_3428) or (EC042_0705) | -